Path2Models BMID000000141622: Amino sugar and nucleotide sugar metabolism
Organism: Micromonospora aurantiaca (strain ATCC 27029 / DSM 43813 / JCM 10878 / NBRC 16125 / INA 9442)
37 reactions and 64 genes.
The model assigns no subsystems; reactions are grouped by the KEGG pathway of their KEGG reaction, so a group may be only a fragment of its pathway. Arrows are two-way because the pipeline did not curate directions.

reaction | equation | compartment | EC | gene rule | PMID
UDP-glucose 4-epimerase | UDP-D-glucose(2-) <=> UDP-alpha-D-galactose | intracellular | 5.1.3.2 | Micau_0760 or Micau_2117 or Micau_3949 or Micau_5653 or MetaCyc_GHOD_772_MONOMER or MetaCyc_GHOD_1876_MONOMER | -
UDP-glucose:alpha-D-galactose-1-phosphate uridylyltransferase | alpha-D-galactose 1-phosphate(2-) + UDP-D-glucose(2-) <=> alpha-D-glucose 1-phosphate(2-) + UDP-alpha-D-galactose | intracellular | 2.7.7.12 | Micau_5380 or MetaCyc_GHOD_5428_MONOMER | -
alpha-D-Glucose 1-phosphate 1,6-phosphomutase | alpha-D-glucose 6-phosphate(2-) <=> alpha-D-glucose 1-phosphate(2-) | intracellular | 5.4.2.10, 5.4.2.2, 5.4.2.5, 5.4.2.6, 5.4.2.8 | Micau_2111 or MetaCyc_GHOD_820_MONOMER or MetaCyc_GHOD_2139_MONOMER | -
UTP:alpha-D-glucose-1-phosphate uridylyltransferase | H(+) + diphosphate(3-) + UDP-D-glucose(2-) <=> H(+) + UTP (3-) + alpha-D-glucose 1-phosphate(2-) | intracellular | 2.7.7.9 | Micau_0710 | -
ATP:alpha-D-glucose-1-phosphate adenylyltransferase | H(+) + ATP + alpha-D-glucose 1-phosphate(2-) <=> diphosphate(3-) + ADP-D-glucose | intracellular | 2.7.7.27 | Micau_2110 or MetaCyc_GHOD_2138_MONOMER | -
GTP:alpha-D-mannose-1-phosphate guanylyltransferase | H(+) + GTP + alpha-D-mannose 1-phosphate(2-) <=> diphosphate(3-) + GDP-alpha-D-mannose | intracellular | 2.7.7.13 | Micau_0947 or MetaCyc_GHOD_960_MONOMER | -
GDP:D-mannose-1-phosphate guanylyltransferase | H(+) + GDP-alpha-D-mannose + phosphate <=> H(+) + GDP(2-) + alpha-D-mannose 1-phosphate(2-) | intracellular | 2.7.7.22 | Micau_0947 | -
D-mannose 6-phosphate 1,6-phosphomutase | alpha-D-mannose 1-phosphate(2-) <=> D-mannopyranose 6-phosphate(2-) | intracellular | 5.4.2.8 | Micau_0808 or MetaCyc_GHOD_5505_MONOMER | -
D-mannose-6-phosphate aldose-ketose-isomerase | beta-D-fructofuranose 6-phosphate(2-) <=> D-mannopyranose 6-phosphate(2-) | intracellular | 5.3.1.8 | Micau_0996 or MetaCyc_GHOD_1009_MONOMER | -
UTP:N-acetyl-alpha-D-glucosamine-1-phosphate uridylyltransferase | H(+) + diphosphate(3-) + UDP-N-acetyl-alpha-D-glucosamine(2-) <=> H(+) + UTP (3-) + N-acetyl-alpha-D-glucosamine 1-phosphate(2-) | intracellular | 2.7.7.23 | Micau_0752 or MetaCyc_GHOD_764_MONOMER | -
Acetyl-CoA:D-glucosamine-1-phosphate N-acetyltransferase | H(+) + CoA + N-acetyl-alpha-D-glucosamine 1-phosphate(2-) <=> acetyl-CoA(4-) + alpha-D-glucosamine 1-phosphate(1-) | intracellular | 2.3.1.157 | Micau_0752 or MetaCyc_GHOD_764_MONOMER | -
acetyl-CoA:D-glucosamine-6-phosphate N-acetyltransferase | H(+) + CoA + N-acetyl-D-glucosamine 6-phosphate <=> acetyl-CoA(4-) + 2-ammonio-2-deoxy-D-glucopyranose 6-phosphate(1-) | intracellular | 2.3.1.4 | Micau_5780 | -
L-glutamine:D-fructose-6-phosphate isomerase (deaminating) | L-glutamine zwitterion + beta-D-fructofuranose 6-phosphate(2-) <=> 2-ammonio-2-deoxy-D-glucopyranose 6-phosphate(1-) + L-glutamate | intracellular | 2.6.1.16 | Micau_5247 or Micau_5453 or Micau_3326 or MetaCyc_GHOD_5501_MONOMER or MetaCyc_GHOD_5293_MONOMER | -
N-Acetyl-D-glucosamine-6-phosphate amidohydrolase | H2O + N-acetyl-D-glucosamine 6-phosphate <=> acetate + 2-ammonio-2-deoxy-D-glucopyranose 6-phosphate(1-) | intracellular | 3.5.1.25 | Micau_5780 or MetaCyc_GHOD_5832_MONOMER | -
D-Glucosamine 1-phosphate 1,6-phosphomutase | alpha-D-glucosamine 1-phosphate(1-) <=> 2-ammonio-2-deoxy-D-glucopyranose 6-phosphate(1-) | intracellular | 5.4.2.10, 5.4.2.2 | Micau_5457 or MetaCyc_GHOD_5505_MONOMER | -
D-glucosamine-6-phosphate aminohydrolase (ketol isomerizing) | H2O + 2-ammonio-2-deoxy-D-glucopyranose 6-phosphate(1-) <=> NH4(+) + beta-D-fructofuranose 6-phosphate(2-) | intracellular | 3.5.99.6 | Micau_3326 or Micau_5247 or Micau_5453 | -
alpha-D-Glucose 6-phosphate ketol-isomerase | beta-D-fructofuranose 6-phosphate(2-) <=> alpha-D-glucose 6-phosphate(2-) | intracellular | 5.3.1.9 | Micau_3594 or Micau_4329 or MetaCyc_GHOD_3628_MONOMER | -
ATP:alpha-D-glucose 6-phosphotransferase | H(+) + alpha-D-glucose 6-phosphate(2-) + ADP <=> ATP + alpha-D-glucose | intracellular | 2.7.1.1, 2.7.1.2 | Micau_2677 or Micau_4198 or Micau_4545 or Micau_5779 or Micau_5621 | -
Polyphosphate:D-glucose 6-phosphotransferase | an oligophosphate + alpha-D-glucose <=> an oligophosphate + alpha-D-glucose 6-phosphate(2-) | intracellular | 2.7.1.63 | Micau_5621 or Micau_2677 or Micau_4198 or Micau_4545 or Micau_5779 | -
ATP:D-fructose 6-phosphotransferase | H(+) + ADP + beta-D-fructofuranose 6-phosphate(2-) <=> beta-D-fructofuranose + ATP | intracellular | 2.7.1.1, 2.7.1.4 | Micau_4254 | -
UTP:alpha-D-galactose-1-phosphate uridylyltransferase | H(+) + diphosphate(3-) + UDP-alpha-D-galactose <=> H(+) + UTP (3-) + alpha-D-galactose 1-phosphate(2-) | intracellular | 2.7.7.10 | Micau_5380 | -
ATP:D-galactose 1-phosphotransferase | H(+) + alpha-D-galactose 1-phosphate(2-) + ADP <=> ATP + D-galactopyranose | intracellular | 2.7.1.6 | Micau_0759 | -
CTP:alpha-D-glucose-1-phosphate cytidylyltransferase | H(+) + diphosphate(3-) + CDP-D-glucose(2-) <=> H(+) + CTP(3-) + alpha-D-glucose 1-phosphate(2-) | intracellular | 2.7.7.33 | - | -
Phosphoenolpyruvate:UDP-N-acetyl-D-glucosamine 1-carboxyvinyl-transferase | UDP-N-acetyl-alpha-D-glucosamine(2-) + phosphoenolpyruvate <=> UDP-N-acetyl-3-O-(1-carboxylatovinyl)-alpha-D-glucosamine + phosphate | intracellular | 2.5.1.7 | Micau_4580 or Micau_5124 or MetaCyc_GHOD_4615_MONOMER or MetaCyc_GHOD_5169_MONOMER | -
UDP-N-acetylmuramate:NADP+ oxidoreductase | H(+) + NADH(2-) + UDP-N-acetyl-3-O-(1-carboxylatovinyl)-alpha-D-glucosamine <=> UDP-N-acetyl-alpha-D-muramate + NAD(+) | intracellular | 1.1.1.158 | Micau_5683 | -
UDP-glucose:NAD+ 6-oxidoreductase | H2O + UDP-D-glucose(2-) + 2 NAD(+) <=> 3 H(+) + 2 NADH(2-) + UDP-alpha-D-glucuronate(3-) | intracellular | 1.1.1.22 | Micau_0940 or MetaCyc_GHOD_953_MONOMER | -
UDP-N-acetyl-D-glucosamine:NAD+ 6-oxidoreductase | H2O + UDP-N-acetyl-alpha-D-glucosamine(2-) + 2 NAD(+) <=> 3 H(+) + 2 NADH(2-) + UDP-N-2-acetamido-2-deoxy-alpha-D-glucuronate | intracellular | 1.1.1.136 | Micau_2128 | -
UDP-N-acetylmuramate:NADP+ oxidoreductase | H(+) + UDP-N-acetyl-3-O-(1-carboxylatovinyl)-alpha-D-glucosamine + NADPH <=> NADP(+) + UDP-N-acetyl-alpha-D-muramate | intracellular | 1.1.1.158 | Micau_5683 or MetaCyc_GHOD_5735_MONOMER | -
N-Acetyl-D-glucosamine 6-phosphate 2-epimerase | N-acetyl-D-glucosamine 6-phosphate <=> N-acetyl-D-mannosamine-6-phosphate | intracellular | 5.1.3.9 | Micau_2678 or Micau_4199 or MetaCyc_GHOD_2710_MONOMER or MetaCyc_GHOD_4233_MONOMER | -
ATP:N-acyl-D-mannosamine 6-phosphotransferase | H(+) + N-acetyl-D-mannosamine-6-phosphate + ADP <=> ATP + N-acetyl-alpha-D-mannosamine | intracellular | 2.7.1.59, 2.7.1.60 | MetaCyc_GHOD_4232_MONOMER | -
N-acetylmuramate 6-phosphate hydro-lyase (N-acetyl-D-glucosamine 6-phosphate forming) | (R)-lactate + N-acetyl-D-glucosamine 6-phosphate <=> N-acetyl-beta-muramate 6-phosphate + H2O | intracellular | 4.2.1.126 | Micau_5031 | -
CDP-3,6-dideoxy-D-glucose 2-epimerase | CDP-3,6-dideoxy-D-mannose(2-) <=> CDP-3,6-dideoxy-D-glucose(2-) | intracellular | 5.1.3.10 | Micau_0093 | -
chitobiose N-acetylglucosaminohydrolase | N,N'-diacetylchitobiose + H2O <=> 2 N-acetyl-D-glucosamine | intracellular | 3.2.1.52 | Micau_1235 or Micau_2232 or Micau_4813 or MetaCyc_GHOD_4852_MONOMER | -
D-Mannitol:NAD+ 2-oxidoreductase | H2O + chitin <=> N-acetyl-D-glucosamine + chitin | intracellular | 3.2.1.14 | Micau_4514 or Micau_5783 | -
[1,4-(N-Acetyl-beta-D-glucosaminyl)]n glycanohydrolase | H2O + chitin <=> N-acetyl-D-glucosaminide + chitin | intracellular | 3.2.1.14 | Micau_4514 or Micau_5783 | -
D-xylose xylohydrolase | H2O + 1,4-beta-D-Xylan <=> D-xylose + 1,4-beta-D-Xylan | intracellular | 3.2.1.37 | Micau_3919 | -
alpha-L-arabinan arabinofuranohydrolase | H2O + Arabinan <=> L-arabinopyranose + Arabinan | intracellular | 3.2.1.55 | Micau_5626 | -

Genes: Micau_3594, Micau_4329, MetaCyc_GHOD_3628_MONOMER, Micau_2111, MetaCyc_GHOD_820_MONOMER, MetaCyc_GHOD_2139_MONOMER, Micau_2677, Micau_4198, Micau_4545, Micau_5779, Micau_5621, Micau_0710, Micau_0940, MetaCyc_GHOD_953_MONOMER, Micau_4254, Micau_0996, MetaCyc_GHOD_1009_MONOMER, Micau_0808, MetaCyc_GHOD_5505_MONOMER, Micau_0947, MetaCyc_GHOD_960_MONOMER, Micau_0760, Micau_2117, Micau_3949, Micau_5653, MetaCyc_GHOD_772_MONOMER, MetaCyc_GHOD_1876_MONOMER, Micau_5380, MetaCyc_GHOD_5428_MONOMER, Micau_0759, Micau_5247, Micau_5453, Micau_3326, MetaCyc_GHOD_5501_MONOMER, MetaCyc_GHOD_5293_MONOMER, Micau_3919, Micau_2110, MetaCyc_GHOD_2138_MONOMER, Micau_0752, MetaCyc_GHOD_764_MONOMER, Micau_5780, MetaCyc_GHOD_5832_MONOMER, Micau_5457, Micau_4580, Micau_5124, MetaCyc_GHOD_4615_MONOMER, MetaCyc_GHOD_5169_MONOMER, Micau_5683, MetaCyc_GHOD_5735_MONOMER, Micau_2678, Micau_4199, MetaCyc_GHOD_2710_MONOMER, MetaCyc_GHOD_4233_MONOMER, Micau_5031, Micau_2128, Micau_0093, Micau_1235, Micau_2232, Micau_4813, MetaCyc_GHOD_4852_MONOMER, Micau_4514, Micau_5783, Micau_5626, MetaCyc_GHOD_4232_MONOMER